acetylene degradation in an organism or community that the file does not name
Subsystem of GCA_900637515.1 (dienerlab/2026_strain_course), a genome-scale metabolic model of an organism or community that the file does not name. It holds 21 reactions and 4 genes.

1. acetyl-CoA:phosphate acetyltransferase, EC 2.3.1.8
   Phosphate + Acetyl-CoA <=> CoA + Acetylphosphate  (cytosol)
   Genes: LR134375_1_1798

2. ATP:acetate phosphotransferase, EC 2.7.2.1
   ATP + Acetate <=> ADP + Acetylphosphate  (cytosol)
   Genes: LR134375_1_617

3. Ethanol:NAD+ oxidoreductase, EC 1.1.1.1
   NAD + Ethanol <=> H+ + NADH + Acetaldehyde  (cytosol)
   Genes: LR134375_1_1854

4. Glycerol:NAD+ oxidoreductase, EC 1.1.1.21
   NAD + Glycerol <=> H+ + NADH + D-Glyceraldehyde  (cytosol)
   Genes: LR134375_1_1730 or LR134375_1_1854

5. ATP:propanoate phosphotransferase, EC 2.7.2.15, 2.7.2.1
   ATP + Propionate <=> ADP + Propionyl phosphate  (cytosol)
   Genes: LR134375_1_617

6. Retinol:NAD+ oxidoreductase, EC 1.1.1.1
   NAD + Retinol <=> H+ + NADH + Retinal  (cytosol)
   Genes: LR134375_1_1854

7. (R)-Mevalonate:NAD+ oxidoreductase, EC 1.1.1.1
   NADH + Mevaldate => NAD + Mevalonic acid  (cytosol)
   Genes: LR134375_1_1854

8. Propane-1,3-diol:NAD+ 1-oxidoreductase, EC 1.1.1.1
   H+ + NADH + Propanal <=> NAD + Optal  (cytosol)
   Genes: LR134375_1_1854

9. Phenylethylalcohol:NAD+ oxidoreductase, EC 1.1.1.1
   NAD + 2-phenylethanol <=> H+ + NADH + alpha-Tolualdehyde  (cytosol)
   Genes: LR134375_1_1854

10. 4-Hydroxyphenylethanol:NAD+ oxidoreductase, EC 1.1.1.1
   NAD + Tyrosol <=> H+ + NADH + 4-Hydroxyphenylacetaldehyde  (cytosol)
   Genes: LR134375_1_1854

11. rxn03282, EC 1.1.1.1
   NAD + 5beta-Cholestane-3alpha,7alpha,26-triol <=> H+ + NADH + 3alpha,7alpha-Dihydroxy-5beta-cholestan-26-al  (cytosol)
   Genes: LR134375_1_1854

12. 3,4-Dihydroxyphenylethyleneglycol:NAD+ oxidoreductase, EC 1.1.1.1
   NAD + 3,4-Dihydroxyphenylethyleneglycol <=> H+ + NADH + 3,4-Dihydroxymandelaldehyde  (cytosol)
   Genes: LR134375_1_1854

13. 3-Methylbutanol:NAD(P) oxidoreductase, EC 1.1.1.1
   NAD + Isoamyl alcohol <=> H+ + NADH + 3-Methylbutanal  (cytosol)
   Genes: LR134375_1_1854

14. 1-hydroxymethylnaphthalene:NAD+ oxidoreductase, EC 1.1.1.1
   NAD + 1-Naphthalenemethanol <=> H+ + NADH + 1-Naphthaldehyde  (cytosol)
   Genes: LR134375_1_1854

15. (2-naphthyl)methanol:NAD+ oxidoreductase, EC 1.1.1.1
   NAD + (2-Naphthyl)methanol <=> H+ + NADH + 2-Naphthaldehyde  (cytosol)
   Genes: LR134375_1_1854

16. Trichloroethanol:NAD+ oxidoreductase, EC 1.1.1.1
   H+ + NADH + Chloral hydrate => H2O + NAD + Trichloroethanol  (cytosol)
   Genes: LR134375_1_1854

17. alcophosphamide:NAD+ oxidoreductase, EC 1.1.1.1
   H+ + NADH + Aldophosphamide <=> NAD + Alcophosphamide  (cytosol)
   Genes: LR134375_1_1854

18. 2-phenyl-1,3-propanediol monocarbamate:NAD+ oxidoreductase, EC 1.1.1.1
   NAD + 2-Phenyl-1,3-propanediol monocarbamate <=> H+ + NADH + 3-Carbamoyl-2-phenylpropionaldehyde  (cytosol)
   Genes: LR134375_1_1854

19. 4-hydroxy-5-phenyltetrahydro-1,3-oxazin-2-one:NAD+ oxidoreductase, EC 1.1.1.1
   NAD + 4-Hydroxy-5-phenyltetrahydro-1,3-oxazin-2-one <=> H+ + NADH + 5-Phenyl-1,3-oxazinane-2,4-dione  (cytosol)
   Genes: LR134375_1_1854

20. trans-3-Chloro-2-propene-1-ol:NAD+ oxidoreductase, EC 1.1.1.1
   NAD + trans-3-Chloro-2-propene-1-ol <=> H+ + NADH + 3-Chloroallyl aldehyde  (cytosol)
   Genes: LR134375_1_1854

21. cis-3-Chloro-2-propene-1-ol:NAD+ oxidoreductase, EC 1.1.1.1
   NAD + cis-3-Chloro-2-propene-1-ol <=> H+ + NADH + cis-3-Chloroallyl aldehyde  (cytosol)
   Genes: LR134375_1_1854

Genes: LR134375_1_1798, LR134375_1_617, LR134375_1_1854, LR134375_1_1730